Cardiolipin Biosynthesis CL(8:0/13:0/15:0/18:0) (SMP0305466)

Organism: Mus musculus
Category: Metabolite Pathway / Metabolic

Description
Cardiolipin (CL) is an important component of the inner mitochondrial membrane where it constitutes about 20% of the total lipid composition. It is essential for the optimal function of numerous enzymes that are involved in mitochondrial energy metabolism (Wikipedia). Cardiolipin biosynthesis occurs mainly in the mitochondria, but there also exists an alternative synthesis route for CDP-diacylglycerol that takes place in the endoplasmic reticulum. This second route may supplement this pathway. All membrane-localized enzymes are coloured dark green in the image. First, dihydroxyacetone phosphate (or glycerone phosphate) from glycolysis is used by the cytosolic enzyme glycerol-3-phosphate dehydrogenase [NAD(+)] to synthesize sn-glycerol 3-phosphate. Second, the mitochondrial outer membrane enzyme glycerol-3-phosphate acyltransferase esterifies an acyl-group to the sn-1 position of sn-glycerol 3-phosphate to form 1-acyl-sn-glycerol 3-phosphate (lysophosphatidic acid or LPA). Third, the enzyme 1-acyl-sn-glycerol-3-phosphate acyltransferase converts LPA into phosphatidic acid (PA or 1,2-diacyl-sn-glycerol 3-phosphate) by esterifying an acyl-group to the sn-2 position of the glycerol backbone. PA is then transferred to the inner mitochondrial membrane to continue cardiolipin synthesis. Fourth, magnesium-dependent phosphatidate cytidylyltransferase catalyzes the conversion of PA into CDP-diacylglycerol. Fifth, CDP-diacylglycerol--glycerol-3-phosphate 3-phosphatidyltransferase synthesizes phosphatidylglycerophosphate (PGP). Sixth, phosphatidylglycerophosphatase and protein-tyrosine phosphatase dephosphorylates PGP to form phosphatidylglycerol (PG). Last, cardiolipin synthase catalyzes the synthesis of cardiolipin by transferring a phosphatidyl group from a second CDP-diacylglycerol to PG. It requires a divalent metal cation cofactor.

Reactions among these elements
1. Dihydroxyacetone phosphate + NADH => Glycerol 3-phosphate + NAD; catalyst: Glycerol-3-phosphate dehydrogenase [NAD(+)], cytoplasmic (Gpd1)
2. Octanoyl-CoA + Glycerol 3-phosphate => Coenzyme A + LysoPA(8:0/0:0); catalyst: Glycerol-3-phosphate acyltransferase (Gpam)
3. LysoPA(8:0/0:0) + Tridecanoyl-CoA => Coenzyme A + PA(8:0/13:0); catalyst: 1-Acyl-sn-glycerol-3-phosphate acyltransferase epsilon

Proteins
Glycerol-3-phosphate dehydrogenase [NAD(+)], cytoplasmic (Gpd1, P13707); Glycerol-3-phosphate dehydrogenase [NAD(+)], cytoplasmic (Gpd1, Q5DTS5); 1-Acyl-sn-glycerol-3-phosphate acyltransferase epsilon (Agpat5, Q9D1E8); 1-acyl-sn-glycerol-3-phosphate acyltransferase epsilon (Agpat5, Q8CGN6); Phosphatidate cytidylyltransferase 2 (Cds2, Q99L43); Phosphatidate cytidylyltransferase 2 (Cds2, Q6NSU1); CDP-diacylglycerol--glycerol-3-phosphate 3-phosphatidyltransferase, mitochondrial (Pgs1, Q8BHF7); CDP-diacylglycerol--glycerol-3-phosphate 3-phosphatidyltransferase, mitochondrial (Pgs1, Q8R4R7); Phosphatidylglycerophosphatase and protein-tyrosine phosphatase 1 (Ptpmt1, Q66GT5); Phosphatidylglycerophosphatase and protein-tyrosine phosphatase 1 (Ptpmt1, Q9D622); Glycerol-3-phosphate acyltransferase; Cardiolipin synthase

Genes in the diagram
Gpam, Crls1

Metabolites
CDP-DG(15:0/18:0); Coenzyme A; Cytidine monophosphate; Cytidine triphosphate; Dihydroxyacetone phosphate; Glycerol 3-phosphate; Hydrogen Ion; LysoPA(8:0/0:0); NAD; NADH; Octanoyl-CoA; PA(8:0/13:0); PG(16:0/16:0); Phosphate; Pyrophosphate; Tridecanoyl-CoA; Water

References
PMID 3027100, PMID 3755721, PMID 3015943, PMID 1721057, PMID 16682971, PMID 16141072